One subsystem of KBase model GCF_000016985.1, a genome-scale metabolic model of Alkaliphilus metalliredigens QYMF: 50 reactions and 57 genes.
The model file names no subsystems; reactions are grouped by the subsystem or pathway that their identifiers have in BiGG, VMH, KEGG or MetaCyc, so a group may be only a fragment of its pathway.

- ATP + AMP + H+ <=> 2 ADP in the cytosol. ATP:AMP phosphotransferase (EC 2.7.4.3), encoded by AMET_RS22270.
- H+ + 5'-Phosphoribosyl-4-carboxy-5-aminoimidazole => CO2 + AIR in the cytosol. 1-(5-Phospho-D-ribosyl)-5-amino-4-imidazolecarboxylate carboxy-lyase (EC 4.1.1.21), encoded by (AMET_RS04525 and AMET_RS04520) or AMET_RS04520 or AMET_RS04525.
- ATP + 5'-Phosphoribosylformylglycinamidine <=> ADP + Phosphate + H+ + AIR in the cytosol. 2-(Formamido)-N1-(5-phosphoribosyl)acetamidine cyclo-ligase (ADP-forming) (EC 6.3.3.1), encoded by AMET_RS04555.
- GTP + trdrd => H2O + dGTP + trdox in the cytosol. 2'-Deoxyguanosine 5'-triphosphate:oxydized-thioredoxin 2'-oxidoreductase (EC 1.17.4.2), encoded by AMET_RS06845.
- 5-Hydroxy-2-oxo-4-ureido-2,5-dihydro-1H-imidazole-5-carboxylate => CO2 + (R)-Allantoin in the cytosol. rxn04457, no gene assigned.
- H2O + L-Glutamine + PRPP => PPi + L-Glutamate + H+ + 5-Phosphoribosylamine in the cytosol. 5-phosphoribosylamine:diphosphate phospho-alpha-D-ribosyltransferase (glutamate-amidating) (EC 2.4.2.14), encoded by AMET_RS04550.
- ATP + Glycine + 5-Phosphoribosylamine => ADP + Phosphate + H+ + GAR in the cytosol. 5-Phospho-D-ribosylamine:glycine ligase (ADP-forming) (EC 6.3.4.13), encoded by AMET_RS04570.
- 10-Formyltetrahydrofolate + GAR <=> H+ + Tetrahydrofolate + N-Formyl-GAR in the cytosol. 10-Formyltetrahydrofolate:5'-phosphoribosylglycinamide formyltransferase (EC 2.1.2.2), encoded by AMET_RS04560.
- 10-Formyltetrahydrofolate + AICAR <=> Tetrahydrofolate + FAICAR in the cytosol. 10-Formyltetrahydrofolate:5'-phosphoribosyl-5-amino-4-imidazolecarboxamide formyltransferase (EC 2.1.2.3), encoded by AMET_RS04565.
- H2O + IMP <=> FAICAR in the cytosol. IMP 1,2-hydrolase (decyclizing) (EC 2.1.2.3, 3.5.4.10), encoded by AMET_RS04565.
- H2O + ATP + L-Glutamine + N-Formyl-GAR => ADP + Phosphate + L-Glutamate + H+ + 5'-Phosphoribosylformylglycinamidine in the cytosol. 5'-Phosphoribosylformylglycinamide:L-glutamine amido-ligase (ADP-forming) (EC 6.3.5.3), encoded by AMET_RS04540 and AMET_RS04545 and AMET_RS04535.
- H2O + AMP => Phosphate + Adenosine in the cytosol. Adenosine 5'-monophosphate phosphohydrolase (EC 3.1.3.5), encoded by AMET_RS17730 and AMET_RS02730 and AMET_RS08645 and AMET_RS17735.
- Phosphate + Adenosine <=> Adenine + Ribose 1-phosphate in the cytosol. Adenosine:phosphate alpha-D-ribosyltransferase (EC 2.4.2.1), encoded by AMET_RS08465 and AMET_RS12480 and AMET_RS20755 and AMET_RS12475.
- H2O + H+ + Adenine => NH3 + HYXN in the cytosol. Adenine aminohydrolase (EC 3.5.4.2), encoded by AMET_RS22825 and AMET_RS22860.
- PRPP + HYXN => PPi + H+ + IMP in the cytosol. IMP:diphosphate phospho-D-ribosyltransferase (EC 2.4.2.8), encoded by AMET_RS14305 and AMET_RS08000.
- GTP + L-Aspartate + IMP => Phosphate + GDP + 2 H+ + Adenylosuccinate in the cytosol. IMP:L-aspartate ligase (GDP-forming) (EC 6.3.4.4), encoded by AMET_RS23805.
- Adenylosuccinate <=> AMP + Fumarate in the cytosol. N6-(1,2-dicarboxyethyl)AMP AMP-lyase (fumarate-forming) (EC 4.3.2.2), encoded by AMET_RS13080.
- SAICAR <=> H+ + Fumarate + AICAR in the cytosol. 1-(5'-Phosphoribosyl)-5-amino-4-(N-succinocarboxamide)-imidazole AMP-lyase (EC 4.3.2.2), encoded by AMET_RS13080.
- H2O + IMP => Phosphate + Inosine in the cytosol. Inosine 5'-monophosphate phosphohydrolase (EC 3.1.3.5, 3.1.3.99), encoded by AMET_RS17730 and AMET_RS02730 and AMET_RS08645 and AMET_RS17735.
- Phosphate + Inosine <=> HYXN + Ribose 1-phosphate in the cytosol. inosine:phosphate alpha-D-ribosyltransferase (EC 2.4.2.1, 2.4.2.15), encoded by AMET_RS08465 and AMET_RS12475 and AMET_RS12480 and AMET_RS20755.
- H2O + NAD + HYXN <=> NADH + H+ + XAN in the cytosol. hypoxanthine:NAD+ oxidoreductase (EC 1.17.1.4), encoded by (AMET_RS16425 and AMET_RS22835 and AMET_RS22830 and AMET_RS03405 and AMET_RS02375 and AMET_RS03050) or (AMET_RS22845 and AMET_RS16430 and AMET_RS03040 and AMET_RS02365 and AMET_RS03395) or (AMET_RS02370 and AMET_RS03045 and AMET_RS22840 and AMET_RS03400 and AMET_RS16435).
- H2O + NAD + XAN => NADH + H+ + Urate in the cytosol. xanthine:NAD+ oxidoreductase (EC 1.1.1.204, 1.17.1.4), encoded by AMET_RS03050 and AMET_RS22845 and AMET_RS16425 and AMET_RS22835 and AMET_RS03040 and AMET_RS16430 and AMET_RS02370 and AMET_RS22830 and AMET_RS03045 and AMET_RS22840 and AMET_RS03405 and AMET_RS02375 and AMET_RS03400 and AMET_RS16435 and AMET_RS02365 and AMET_RS03395.
- PRPP + XAN => PPi + H+ + XMP in the cytosol. XMP:pyrophosphate phosphoribosyltransferase (EC 2.4.2.22, 2.4.2.8), encoded by (AMET_RS14305 and AMET_RS08000) or AMET_RS16345.
- H2O + XMP => Phosphate + Xanthosine in the cytosol. Xanthosine 5'-phosphate phosphohydrolase (EC 3.1.3.5), encoded by AMET_RS17730 and AMET_RS02730 and AMET_RS08645 and AMET_RS17735.
- Phosphate + Xanthosine <=> XAN + Ribose 1-phosphate in the cytosol. Xanthosine:orthophosphate ribosyltransferase (EC 2.4.2.-, 2.4.2.1), encoded by AMET_RS08465 and AMET_RS12475 and AMET_RS12480 and AMET_RS20755.
- Phosphate + Guanosine <=> Guanine + Ribose 1-phosphate in the cytosol. guanosine:phosphate alpha-D-ribosyltransferase (EC 2.4.2.1, 2.4.2.15), encoded by AMET_RS08465 and AMET_RS12480 and AMET_RS20755 and AMET_RS12475.
- PRPP + Guanine => PPi + H+ + GMP in the cytosol. GMP:diphosphate 5-phospho-alpha-D-ribosyltransferase (EC 2.4.2.22, 2.4.2.7, 2.4.2.8), encoded by AMET_RS14305 and AMET_RS08000.
- H2O + GMP => Phosphate + Guanosine in the cytosol. Guanosine 5'-monophosphate phosphohydrolase (EC 3.1.3.5), encoded by AMET_RS17730 and AMET_RS02730 and AMET_RS08645 and AMET_RS17735.
- ATP + H+ + GMP <=> ADP + GDP in the cytosol. ATP:GMP phosphotransferase (EC 2.7.4.8), encoded by AMET_RS13780.
- Phosphate + Deoxyguanosine <=> Guanine + deoxyribose-1-phosphate in the cytosol. Deoxyguanosine:orthophosphate ribosyltransferase (EC 2.4.2.1, 2.4.2.4), encoded by AMET_RS08465 and AMET_RS12480 and AMET_RS20755 and AMET_RS12475.
- Phosphate + Deoxyadenosine <=> Adenine + deoxyribose-1-phosphate in the cytosol. Deoxyadenosine:orthophosphate ribosyltransferase (EC 2.4.2.1), encoded by AMET_RS08465 and AMET_RS12480 and AMET_RS20755 and AMET_RS12475.
- PRPP + Adenine => PPi + AMP + H+ in the cytosol. AMP:diphosphate phospho-D-ribosyltransferase (EC 2.4.2.7, 2.4.2.8), encoded by AMET_RS11625.
- Phosphate + Deoxyinosine <=> HYXN + deoxyribose-1-phosphate in the cytosol. Deoxyinosine:orthophosphate ribosyltransferase (EC 2.4.2.1, 2.4.2.4), encoded by AMET_RS08465 and AMET_RS12480 and AMET_RS20755 and AMET_RS12475.
- H2O + NAD + IMP <=> NADH + H+ + XMP in the cytosol. IMP:NAD+ oxidoreductase (EC 1.1.1.205), encoded by AMET_RS04485.
- ATP + NH3 + XMP => PPi + AMP + 3 H+ + GMP in the cytosol. Xanthosine-5'-phosphate:ammonia ligase (AMP-forming) (EC 6.3.4.1, 6.3.5.2), no gene assigned.
- ATP + L-Aspartate + 5'-Phosphoribosyl-4-carboxy-5-aminoimidazole => ADP + Phosphate + H+ + SAICAR in the cytosol. 1-(5-Phosphoribosyl)-5-amino-4-carboxyimidazole:L-aspartate ligase (ADP-forming) (EC 6.3.2.6), encoded by AMET_RS04530.
- H2O + ADPribose => AMP + 2 H+ + ribose-5-phosphate in the cytosol. ADPribose ribophosphohydrolase (EC 3.6.1.-, 3.6.1.13, 3.6.1.21), encoded by AMET_RS12455.
- ATP + Sulfate <=> PPi + APS in the cytosol. ATP:sulfate adenylyltransferase (EC 2.7.7.4), encoded by AMET_RS17170 or AMET_RS17165.
- ATP + APS <=> ADP + 3-phosphoadenylylsulfate + H+ in the cytosol. ATP:adenylylsulfate 3'-phosphotransferase (EC 2.7.1.25), encoded by AMET_RS17185 and AMET_RS17165.
- ATP + GTP <=> AMP + 2 H+ + Guanosine 5'-triphosphate,3'-diphosphate in the cytosol. ATP:GTP 3'-diphosphotransferase (EC 2.7.6.5), encoded by AMET_RS11630 or (AMET_RS10770 and AMET_RS18070).
- H2O + 2',3'-Cyclic AMP => H+ + 3'-AMP in the cytosol. 2',3'-Cyclic AMP 3'-nucleotidohydrolase (EC 3.1.4.16), encoded by AMET_RS17730 and AMET_RS02730.
- H2O + 2',3'-Cyclic GMP => H+ + Gp in the cytosol. 2',3'-Cyclic GMP 3'-nucleotidohydrolase (EC 3.1.4.16), encoded by AMET_RS17730 and AMET_RS02730.
- ATP + CO2 + NH3 <=> ADP + 2 H+ + Carbamoylphosphate in the cytosol. ATP:carbamate phosphotransferase (EC 2.7.2.2), encoded by AMET_RS23025.
- ATP + trdrd => H2O + dATP + trdox in the cytosol. 2'-Deoxyadenosine 5'-triphosphate:oxydized-thioredoxin 2'-oxidoreductase (EC 1.17.4.2), encoded by AMET_RS06845.
- H2O + dGMP => Phosphate + Deoxyguanosine in the cytosol. 2'-Deoxyguanosine 5'-monophosphate phosphohydrolase (EC 3.1.3.5), encoded by AMET_RS17730 and AMET_RS02730 and AMET_RS08645 and AMET_RS17735.
- ATP + Deoxyguanosine <=> ADP + H+ + dGMP in the cytosol. ATP:deoxyguanosine 5'-phosphotransferase (EC 2.7.1.113), encoded by AMET_RS20000 and AMET_RS20005.
- ATP + H+ + dGMP <=> ADP + dGDP in the cytosol. ATP:(d)GMP phosphotransferase (EC 2.7.4.12, 2.7.4.8), encoded by AMET_RS13780.
- ATP + Deoxyadenosine <=> ADP + H+ + dAMP in the cytosol. ATP:deoxyadenosine 5'-phosphotransferase (EC 2.7.1.76), encoded by AMET_RS20000 and AMET_RS20005.
- ATP + H+ + dAMP <=> ADP + dADP in the cytosol. ATP:dAMP phosphotransferase (EC 2.7.4.11, 2.7.4.3), encoded by AMET_RS22270.
- H2O + dAMP => Phosphate + Deoxyadenosine in the cytosol. 2'-Deoxyadenosine 5'-monophosphate phosphohydrolase (EC 3.1.3.5), encoded by AMET_RS17730 and AMET_RS02730 and AMET_RS08645 and AMET_RS17735.

Genes: AMET_RS14305, AMET_RS08000, AMET_RS08465, AMET_RS12475, AMET_RS12480, AMET_RS20755, AMET_RS13080, AMET_RS16425, AMET_RS22835, AMET_RS22830, AMET_RS03405, AMET_RS02375, AMET_RS03050, AMET_RS22845, AMET_RS16430, AMET_RS03040, AMET_RS02365, AMET_RS03395, AMET_RS02370, AMET_RS03045, AMET_RS22840, AMET_RS03400, AMET_RS16435, AMET_RS17185, AMET_RS17165, AMET_RS22270, AMET_RS22825, AMET_RS22860, AMET_RS17730, AMET_RS02730, AMET_RS08645, AMET_RS17735, AMET_RS04525, AMET_RS04520, AMET_RS06845, AMET_RS20000, AMET_RS20005, AMET_RS11625, AMET_RS04550, AMET_RS23805, AMET_RS13780, AMET_RS04530, AMET_RS16345, AMET_RS04565, AMET_RS12455, AMET_RS04570, AMET_RS17170, AMET_RS11630, AMET_RS10770, AMET_RS18070, AMET_RS04555, AMET_RS04485, AMET_RS04540, AMET_RS04545, AMET_RS04535, AMET_RS23025, AMET_RS04560

Subsystem: Purine metabolism